# Cardiolipin Biosynthesis CL(i-14:0/a-13:0/i-12:0/i-16:0)[rac] (SMP0358620)

Organism: Homo sapiens
Category: Metabolite Pathway / Metabolic

## Description
Cardiolipin (CL) is an important component of the inner mitochondrial membrane where it constitutes about 20% of the total lipid composition. It is essential for the optimal function of numerous enzymes that are involved in mitochondrial energy metabolism (Wikipedia). Cardiolipin biosynthesis occurs mainly in the mitochondria, but there also exists an alternative synthesis route for CDP-diacylglycerol that takes place in the endoplasmic reticulum. This second route may supplement this pathway. All membrane-localized enzymes are coloured dark green in the image. First, dihydroxyacetone phosphate (or glycerone phosphate) from glycolysis is used by the cytosolic enzyme glycerol-3-phosphate dehydrogenase [NAD(+)] to synthesize sn-glycerol 3-phosphate. Second, the mitochondrial outer membrane enzyme glycerol-3-phosphate acyltransferase esterifies an acyl-group to the sn-1 position of sn-glycerol 3-phosphate to form 1-acyl-sn-glycerol 3-phosphate (lysophosphatidic acid or LPA). Third, the enzyme 1-acyl-sn-glycerol-3-phosphate acyltransferase converts LPA into phosphatidic acid (PA or 1,2-diacyl-sn-glycerol 3-phosphate) by esterifying an acyl-group to the sn-2 position of the glycerol backbone. PA is then transferred to the inner mitochondrial membrane to continue cardiolipin synthesis. Fourth, magnesium-dependent phosphatidate cytidylyltransferase catalyzes the conversion of PA into CDP-diacylglycerol. Fifth, CDP-diacylglycerol--glycerol-3-phosphate 3-phosphatidyltransferase synthesizes phosphatidylglycerophosphate (PGP). Sixth, phosphatidylglycerophosphatase and protein-tyrosine phosphatase dephosphorylates PGP to form phosphatidylglycerol (PG). Last, cardiolipin synthase catalyzes the synthesis of cardiolipin by transferring a phosphatidyl group from a second CDP-diacylglycerol to PG. It requires a divalent metal cation cofactor.

## Reactions among these elements
1. Dihydroxyacetone phosphate + NADH => Glycerol 3-phosphate + NAD; catalyst: Glycerol-3-phosphate dehydrogenase [NAD(+)], cytoplasmic (GPD1)
2. Isotetradecanoyl-CoA + Glycerol 3-phosphate => Coenzyme A + LysoPA(i-14:0/0:0); catalyst: Glycerol-3-phosphate acyltransferase (GPAM)
3. LysoPA(i-14:0/0:0) + Anteisotridecanoyl-CoA => PA(i-14:0/a-13:0) + Coenzyme A; catalyst: 1-Acyl-sn-glycerol-3-phosphate acyltransferase epsilon (AGPAT5)
4. Cytidine triphosphate + PA(i-14:0/a-13:0) => Pyrophosphate + CDP-DG(i-14:0/a-13:0); catalyst: Phosphatidate cytidylyltransferase 2 (CDS2)
5. CDP-DG(i-14:0/a-13:0) + Glycerol 3-phosphate => PGP(i-14:0/a-13:0) + Cytidine monophosphate; catalyst: CDP-diacylglycerol--glycerol-3-phosphate 3-phosphatidyltransferase, mitochondrial (PGS1)

## Proteins
Glycerol-3-phosphate dehydrogenase [NAD(+)], cytoplasmic (GPD1, P21695); 1-Acyl-sn-glycerol-3-phosphate acyltransferase epsilon (AGPAT5, Q9NUQ2); Phosphatidate cytidylyltransferase 2 (CDS2, O95674); CDP-diacylglycerol--glycerol-3-phosphate 3-phosphatidyltransferase, mitochondrial (PGS1, Q32NB8); Phosphatidylglycerophosphatase and protein-tyrosine phosphatase 1 (PTPMT1, Q8WUK0); Cardiolipin synthase (CRLS1, Q9UJA2); Glycerol-3-phosphate acyltransferase

## Genes in the diagram
GPAM

## Metabolites
Anteisotridecanoyl-CoA; CDP-DG(i-12:0/i-16:0); CDP-DG(i-14:0/a-13:0); Coenzyme A; Cytidine monophosphate; Cytidine triphosphate; Dihydroxyacetone phosphate; Glycerol 3-phosphate; Hydrogen Ion; Isotetradecanoyl-CoA; LysoPA(i-14:0/0:0); NAD; NADH; PA(i-14:0/a-13:0); PG(16:0/16:0); PGP(i-14:0/a-13:0); Phosphate; Pyrophosphate; Water

## References
PMID 16678169, PMID 21173190, PMID 22409430, PMID 18238778, PMID 24549054, PMID 7772607, PMID 14702039, PMID 17974005